SRR9220044.asm1 (Gibbons-Lab/2021_microbiome_course_data): Valine, leucine, and isoleucine metabolism
Organism: an organism or community that the file does not name
19 reactions and 9 genes.
The model file names no subsystems; reactions are grouped by the subsystem or pathway that their identifiers have in BiGG, VMH, KEGG or MetaCyc, so a group may be only a fragment of its pathway.

1. Acyl CoA dehydrogenase  isobutyryl CoA, EC 1.3.99.2
   2 Isobutyryl-CoA + O2 -> 2 2-Methylprop-2-enoyl-CoA + 2 H2O  (cytosol)
   MetaNetX MNXR95362

2. 3-hydroxyisobutyrate dehydrogenase, EC 1.1.1.35
   3-Hydroxy-2-methylpropanoate + NAD+ -> H+ + (S)-Methylmalonate semialdehyde + NADH  (cytosol)
   Genes: k141_141_50
   MetaNetX MNXR100633

3. IBHH
   2 methylbutyraldehyde + NADH <-> H+ + Isobutanol + NAD+  (cytosol)
   Genes: k141_31_11

4. Isoleucine transaminase, EC 2.6.1.42
   2-Oxoglutarate + L-Isoleucine <-> (S)-3-Methyl-2-oxopentanoate + L-Glutamate  (cytosol)
   Genes: k141_103_8 or k141_73_4
   Rhea 24801, 24802; KEGG R02199; MetaNetX MNXR96228

5. Leucine transaminase, EC 2.6.1.42, 2.6.1.6, 2.6.1.67
   2-Oxoglutarate + L-Leucine <-> 4-Methyl-2-oxopentanoate + L-Glutamate  (cytosol)
   Genes: k141_103_8 or k141_73_4
   Rhea 18321, 18322; KEGG R01090; MetaNetX MNXR96229

6. Valine transaminase, EC 2.6.1.42, 2.6.1.6
   2-Oxoglutarate + L-Valine <-> 3-Methyl-2-oxobutanoate + L-Glutamate  (cytosol)
   Genes: k141_103_8 or k141_69_34 or k141_73_4
   Rhea 24813, 24814; KEGG R01214; MetaNetX MNXR96230

7. Valine-pyruvate aminotransferase, EC 2.6.1.66
   3-Methyl-2-oxobutanoate + L-Alanine <-> Pyruvate + L-Valine  (cytosol)
   Genes: k141_146_15
   Rhea 22912, 22913; KEGG R01215; MetaNetX MNXR105217

8. 2-aceto-2-hydroxybutanoate synthase, EC 2.2.1.6
   2-Oxobutanoate + H+ + Pyruvate -> (S)-2-Aceto-2-hydroxybutanoate + CO2  (cytosol)
   Genes: k141_127_5 or k141_5_9
   Rhea 27654, 27655; KEGG R08648; MetaNetX MNXR95260

9. Ketol-acid reductoisomerase (2-Acetolactate), EC 1.1.1.86
   (S)-2-Aceto-2-hydroxybutanoate + H+ + NADPH <-> (R)-2,3-Dihydroxy-3-methylpentanoate + NADP+  (cytosol)
   Rhea 13493, 13494; MetaNetX MNXR100902

10. Dihydroxy-acid dehydratase (2,3-dihydroxy-3-methylpentanoate), EC 4.2.1.9
   (R)-2,3-Dihydroxy-3-methylpentanoate -> (S)-3-Methyl-2-oxopentanoate + H2O  (cytosol)
   Rhea 27694, 27695; KEGG R05070; MetaNetX MNXR97359

11. Acetolactate synthase, EC 2.2.1.6
   H+ + 2 Pyruvate -> (S)-2-Acetolactate + CO2  (cytosol)
   Genes: k141_127_5 or k141_5_9
   Rhea 25249, 25250; KEGG R00226; MetaNetX MNXR95271

12. Ketol-acid reductoisomerase (2,3-dihydroxy-3-methylbutanoate), EC 1.1.1.383, 1.1.1.86
   (R)-2,3-Dihydroxy-3-methylbutanoate + NADP+ <-> (S)-2-Acetolactate + H+ + NADPH  (cytosol)
   Rhea 22068, 22069; KEGG R04439; MetaNetX MNXR97523

13. 2-isopropylmalate synthase, EC 2.3.3.13
   3-Methyl-2-oxobutanoate + Acetyl-CoA + H2O -> 3-Carboxy-3-hydroxy-4-methylpentanoate + CoA + H+  (cytosol)
   Rhea 21524, 21525; KEGG R01213; MetaNetX MNXR100879

14. 2-isopropylmalate hydratase, EC 4.2.1.33
   2-Isopropylmaleate + H2O <-> 3-Carboxy-3-hydroxy-4-methylpentanoate  (cytosol)
   Rhea 16293, 16294; KEGG R03968; MetaNetX MNXR100826

15. Methylmalonate semialdehyde dehydrogenase, EC 1.2.1.27
   2-Methyl-3-oxopropanoate + CoA + NAD+ -> CO2 + NADH + Propanoyl-CoA  (cytosol)
   KEGG R00922; MetaNetX MNXR101662

16. L-threonine deaminase, EC 4.3.1.19
   L-Threonine -> 2-Oxobutanoate + Ammonium  (cytosol)
   Genes: k141_146_57 or k141_5_9
   Rhea 22108, 22109; KEGG R00996; MetaNetX MNXR104714

17. Isoleucine biosynthesi step i
   2-Oxobutanoate + Hydroxy ethyl Thiamin diphosphate -> (S)-2-Aceto-2-hydroxybutanoate + Thiamine diphosphate  (cytosol)
   Genes: k141_5_9
   MetaNetX MNXR105294

18. Dihydroxy-acid dehydratase (2,3-dihydroxy-3-methylbutanoate), EC 4.2.1.9
   (R)-2,3-Dihydroxy-3-methylbutanoate -> 3-Methyl-2-oxobutanoate + H2O  (cytosol)
   Rhea 24809, 24810; KEGG R04441; MetaNetX MNXR97358

19. 3-isopropylmalate dehydratase, EC 4.2.1.33
   3-Carboxy-2-hydroxy-4-methylpentanoate <-> 2-Isopropylmaleate + H2O  (cytosol)
   Rhea 10676, 10677; KEGG R04001; MetaNetX MNXR100827

Genes: k141_127_5, k141_5_9, k141_141_50, k141_31_11, k141_103_8, k141_73_4, k141_146_57, k141_69_34, k141_146_15